Nostoc-punctiforme (paromita98/RECONSTRUCTION-OF-GENOME-SCALE-METABOLIC-MODEL): progesterone biosynthesis
Organism: Nostoc punctiforme
18 reactions and 1 gene.

reaction | equation | compartment | EC | gene rule | PMID
3beta-Hydroxyandrost-5-en-17-one:NAD+ 3-oxidoreductase/delta5-delta-4 isomerase | NAD + DHA <=> H+ + NADH + Androstenedione | cytosol | 5.3.3.1 | NC_010628_1_8072991_8071549 | -
3beta-Hydroxyandrost-5-en-17-one:NADP+ 3-oxidoreductase | NADP + DHA <=> H+ + NADPH + Androstenedione | cytosol | 5.3.3.1 | NC_010628_1_8072991_8071549 | -
Pregnenolone:NAD+ 3-oxidoreductase | NAD + Pregnenolone <=> H+ + NADH + Progesterone | cytosol | 5.3.3.1 | NC_010628_1_8072991_8071549 | -
Pregnenolone:NADP+ 3-oxidoreductase | NADP + Pregnenolone <=> H+ + NADPH + Progesterone | cytosol | 5.3.3.1 | NC_010628_1_8072991_8071549 | -
Testosterone delta5-delat4-isomerase | H+ + NADH + Testosterone <=> NAD + Androstenediol | cytosol | 5.3.3.1 | NC_010628_1_8072991_8071549 | -
Testosterone delta5-delat4-isomerase | H+ + NADPH + Testosterone <=> NADP + Androstenediol | cytosol | 5.3.3.1 | NC_010628_1_8072991_8071549 | -
3-Oxo-delta5-steroid delta5-delat4-isomerase | 3-Oxo-delta5-steroid <=> 3-Oxo-delta4-steroid | cytosol | 5.3.3.1 | NC_010628_1_8072991_8071549 | -
Cortisol delta5-delat4-isomerase | H+ + NADH + Cortisol <=> NAD + 11beta,17alpha,21-Trihydroxypregnenolone | cytosol | 5.3.3.1 | NC_010628_1_8072991_8071549 | -
Cortisol delta5-delat4-isomerase | H+ + NADPH + Cortisol <=> NADP + 11beta,17alpha,21-Trihydroxypregnenolone | cytosol | 5.3.3.1 | NC_010628_1_8072991_8071549 | -
17alpha-Hydroxypregnenolone:NAD+ 3-oxidoreductase | NAD + 17alpha-Hydroxypregnenolone <=> H+ + NADH + 17alpha-Hydroxyprogesterone | cytosol | 5.3.3.1 | NC_010628_1_8072991_8071549 | -
17alpha-Hydroxypregnenolone:NADP+ 3-oxidoreductase | NADP + 17alpha-Hydroxypregnenolone <=> H+ + NADPH + 17alpha-Hydroxyprogesterone | cytosol | 5.3.3.1 | NC_010628_1_8072991_8071549 | -
21-Hydroxypregnenolone:NAD+ 3-oxidoreductase | NAD + 21-Hydroxypregnenolone <=> H+ + NADH + DOC | cytosol | 5.3.3.1 | NC_010628_1_8072991_8071549 | -
21-Hydroxypregnenolone:NADP+ 3-oxidoreductase | NADP + 21-Hydroxypregnenolone <=> H+ + NADPH + DOC | cytosol | 5.3.3.1 | NC_010628_1_8072991_8071549 | -
16alpha-Hydroxyandrost-4-ene-3,17-dione delta5-delat4-isomerase | H+ + NADH + 4-Androsten-16alpha-ol-3,17-dione <=> NAD + 16alpha-Hydroxydehydroepiandrosterone | cytosol | 5.3.3.1 | NC_010628_1_8072991_8071549 | -
16alpha-Hydroxyandrost-4-ene-3,17-dione delta5-delat4-isomerase | H+ + NADPH + 4-Androsten-16alpha-ol-3,17-dione <=> NADP + 16alpha-Hydroxydehydroepiandrosterone | cytosol | 5.3.3.1 | NC_010628_1_8072991_8071549 | -
11-Deoxycortisol delta5-delat4-isomerase | H+ + NADH + Cortodoxone <=> NAD + 17alpha,21-Dihydroxypregnenolone | cytosol | 5.3.3.1 | NC_010628_1_8072991_8071549 | -
11-Deoxycortisol delta5-delat4-isomerase | H+ + NADPH + Cortodoxone <=> NADP + 17alpha,21-Dihydroxypregnenolone | cytosol | 5.3.3.1 | NC_010628_1_8072991_8071549 | -
Delta5-3-ketosteroid isomerase | Campesterol <=> Campest-4-en-3beta-ol | cytosol | 5.3.3.1 | NC_010628_1_8072991_8071549 | -